AGORA 1.03 Lysinibacillus fusiformis ZB2: NAD metabolism
Organism: Lysinibacillus fusiformis ZB2
19 reactions and 18 genes.

1. L-aspartate oxidase, EC 1.4.3.16, 1.4.3.2
   L-aspartate(1-) + Water + O2 => Hydrogen peroxide + Ammonium + Oxaloacetate  (cytosol)
   Genes: g.25748.CDS.4024

2. L-aspartate oxidase, EC 1.5.99
   L-aspartate(1-) + Fumarate => proton + Iminoaspartate + Succinate  (cytosol)

3. quinolinate synthase, EC 2.5.1.72
   Dihydroxyacetone phosphate + Iminoaspartate => 2 Water + hydrogenphosphate + quinolinate(2-)  (cytosol)
   Genes: 1231627.3.peg.4531

4. Nicotinate-Nucleotide Diphosphorylase (Carboxylating), EC 2.4.2.19
   2 proton + 5-Phospho-alpha-D-ribose 1-diphosphate + quinolinate(2-) => carbon dioxide + Nicotinate D-ribonucleotide + Diphosphate  (cytosol)
   Genes: 1231627.3.peg.4530

5. Nicotinate-Nucleotide Adenylyltransferase, EC 2.7.7.1, 2.7.7.18
   ATP + proton + Nicotinate D-ribonucleotide => Deamino-NAD+ + Diphosphate  (cytosol)
   Genes: 1231627.3.peg.3527 or 1231627.3.peg.3670

6. NAD synthase (nh3), EC 6.3.1.5, 6.3.5.1
   ATP + Deamino-NAD+ + Ammonium => AMP + proton + Nicotinamide adenine dinucleotide + Diphosphate  (cytosol)
   Genes: 1231627.3.peg.4051

7. NAD Synthase (Glutamine-Hydrolysing), EC 6.3.5.1
   ATP + Deamino-NAD+ + L-glutamine + Water => AMP + L-glutamate(1-) + proton + Nicotinamide adenine dinucleotide + Diphosphate  (cytosol)

8. Nicotinate-nucleotide dimethylbenzimidazole phosphoribosyltransferase, EC 2.4.2.21
   5,6-Dimethylbenzimidazole + Nicotinate D-ribonucleotide => N1-(5-Phospho-alpha-D-ribosyl)-5,6-dimethylbenzimidazole + proton + Nicotinate  (cytosol)
   Genes: g.25748.CDS.1609

9. NAPRTase, EC 2.4.2.11
   proton + Nicotinate + 5-Phospho-alpha-D-ribose 1-diphosphate => Nicotinate D-ribonucleotide + Diphosphate  (cytosol)
   Genes: g.25748.CDS.3460 or g.25748.CDS.4088

10. Nicotinate D-Ribonucleotide Phosphohydrolase, EC 3.1.3.-, 3.1.3.5
   Water + Nicotinate D-ribonucleotide => Nicotinate D-ribonucleoside + hydrogenphosphate  (cytosol)
   Genes: g.25748.CDS.1857

11. nucleotide phosphatase, EC 2.4.2.1
   proton + Nicotinate + alpha-D-Ribose 1-phosphate <=> Nicotinate D-ribonucleoside + hydrogenphosphate  (cytosol)
   Genes: g.25748.CDS.1460 or g.25748.CDS.956

12. L-aspartate oxidase, EC 1.4.3.16
   L-aspartate(1-) + O2 => Hydrogen peroxide + proton + Iminoaspartate  (cytosol)
   Genes: g.25748.CDS.4024

13. L-aspartate oxidase
   L-aspartate(1-) + FMN => Reduced FMN + proton + Iminoaspartate  (cytosol)
   Genes: 1231627.3.peg.4529

14. NAD Kinase, EC 2.7.1.23
   ATP + Nicotinamide adenine dinucleotide => ADP + proton + Nicotinamide adenine dinucleotide phosphate  (cytosol)
   Genes: g.25748.CDS.4401

15. NAD kinase (dTTP), EC 2.7.1.23
   dTTP + Nicotinamide adenine dinucleotide => dTDP + proton + Nicotinamide adenine dinucleotide phosphate  (cytosol)
   Genes: g.25748.CDS.4401

16. nicotinamide-nucleotide adenylyltransferase, EC 2.7.7.1, 2.7.7.18
   ATP + proton + NMN => Nicotinamide adenine dinucleotide + Diphosphate  (cytosol)
   Genes: g.25748.CDS.3041 or g.25748.CDS.3440

17. NMN phosphatase
   ADP + proton + NMN => ATP + N-Ribosylnicotinamide  (cytosol)
   Genes: g.25748.CDS.1542

18. Purine-Nucleoside Phosphorylase, EC 2.4.2, 2.4.2.1
   hydrogenphosphate + N-Ribosylnicotinamide <=> proton + Nicotinamide + alpha-D-Ribose 1-phosphate  (cytosol)
   Genes: g.25748.CDS.1460 or g.25748.CDS.956

19. nicotinamidase, EC 3.5.1.19
   Water + Nicotinamide => Nicotinate + Ammonium  (cytosol)
   Genes: g.25748.CDS.3090